Biosynthesis of unsaturated fatty acids in Coxiella burnetii RSA 331
Subsystem of 360115.5 (emmamglass/PATHGENN), a genome-scale metabolic model of Coxiella burnetii RSA 331. It holds 3 reactions and 5 genes.
The model file names no subsystems; reactions are grouped by the subsystem or pathway that their identifiers have in BiGG, VMH, KEGG or MetaCyc, so a group may be only a fragment of its pathway.
Gene identifiers with a prefix, such as sfc:Spiaf_2282, appear to be sequence matches in KEGG and can belong to other species.

1. rxn07573, EC 1.1.1.-
   3-Oxostearoyl-CoA + NADPH + H+ <=> 3-Hydroxystearoyl-CoA + NADP  (cytosol)
   Genes: sfc:Spiaf_2282 or cbu:CBU_0702 or cbu:CBU_0495 or cbu:CBU_1514

2. rxn07725, EC 4.2.1.-
   (6Z,9Z,12Z,15Z,18Z,21Z)-3-Hydroxytetracosahexa-6,9,12,15,18,21- enoyl-CoA <=> (2E,6Z,9Z,12Z,15Z,18Z,21Z)-Tetracosahepta-2,6,9,12,15,18,21-enoyl- CoA + H2O  (cytosol)
   Genes: cbs:COXBURSA331_A0690

3. rxn07741, EC 4.2.1.-
   (6Z,9Z,12Z,15Z,18Z)-3-Hydroxytetracosapenta-6,9,12,15,18-enoyl-CoA <=> (2E,6Z,9Z,12Z,15Z,18Z)-Tetracosahexa-2,6,9,12,15,18-enoyl-CoA + H2O  (cytosol)
   Genes: cbs:COXBURSA331_A0690